Lactobacillus gasseri CECT 5714 (Tjmoutinho/Lactobacillus): Porphyrin and chlorophyll metabolism
Organism: Lactobacillus gasseri CECT 5714
15 reactions and 1 gene.
The model file names no subsystems; reactions are grouped by the subsystem or pathway that their identifiers have in BiGG, VMH, KEGG or MetaCyc, so a group may be only a fragment of its pathway.

- ATP + L-Glutamate + tRNA-Glu → PPi + AMP + H+ + L-Glutamyl-tRNA-Glu in the cytosol. L-Glutamate:tRNA(Glu) ligase (AMP-forming) (EC 6.1.1.17, 6.1.1.24), encoded by 1185324_._3_._peg_._726.
- ATP + H+ + Cobinamide → Triphosphate + Adenosyl cobinamide in the cytosol. ATP:cobinamide Cobeta-adenosyltransferase (EC 2.5.1.17), no gene assigned.
- GTP + Adenosyl cobinamide → GDP + H+ + Adenosyl cobinamide phosphate in the cytosol. rxn04413 (EC 2.7.1.156), no gene assigned.
- GTP + Adenosyl cobinamide phosphate → PPi + H+ + Adenosylcobinamide-GDP in the cytosol. Adenosyl cobinamide phosphate guanyltransferase (EC 2.7.7.62), no gene assigned.
- alpha-Ribazole + Adenosylcobinamide-GDP → H+ + GMP + Calomide in the cytosol. Adenosylcobalamin 5'-phosphate synthase (EC 2.7.8.26), no gene assigned.
- 2 H2O + 4 fe3 → O2 + 4 H+ + 4 Fe2+ in the cytosol. Fe(II):oxygen oxidoreductase (EC 1.16.3.1), no gene assigned.
- Sirohydrochlorin + Fe2+ → 2 H+ + Siroheme in the cytosol. S-Adenosyl-L-methionine:uroporphyrin-III C-methyltransferase (EC 4.99.1.4), no gene assigned.
- Heme + 2 H+ → Protoporphyrin + Fe2+ in the cytosol. protoheme ferro-lyase (protoporphyrin-forming) (EC 4.99.1.1), no gene assigned.
- 6 H2O + 2 Protoporphyrin → 3 O2 + 2 ProtoporphyrinogenIX in the cytosol. Protoporphyrinogen-IX:oxygen oxidoreductase (EC 1.3.3.4), no gene assigned.
- 2 H2O + 2 CO2 + ProtoporphyrinogenIX → O2 + 2 H+ + CoproporphyrinogenIII in the cytosol. Coproporphyrinogen:oxygen oxidoreductase(decarboxylating) (EC 1.3.3.3), no gene assigned.
- 4 CO2 + CoproporphyrinogenIII → 4 H+ + UroporphyrinogenIII in the cytosol. Uroporphyrinogen-III carboxy-lyase (EC 4.1.1.37), no gene assigned.
- 2 S-Adenosyl-L-methionine + UroporphyrinogenIII → 2 S-Adenosyl-homocysteine + H+ + Precorrin 2 in the cytosol. S-Adenosyl-L-methionine:uroporphyrin-III C-methyltransferase (EC 2.1.1.107), no gene assigned.
- NAD + Precorrin 2 → NADH + 2 H+ + Sirohydrochlorin in the cytosol. S-Adenosyl-L-methionine:uroporphyrin-III C-methyltransferase (EC 1.3.1.76), no gene assigned.
- Nicotinate ribonucleotide + Dimethylbenzimidazole → H+ + Niacin + alpha-Ribazole 5'-phosphate in the cytosol. Nicotinate-nucleotide:dimethylbenzimidazole phospho-D-ribosyltransferase (EC 2.4.2.21), no gene assigned.
- H2O + alpha-Ribazole 5'-phosphate → Phosphate + alpha-Ribazole in the cytosol. alpha-ribazole 5-phosphate phosphatase (EC 3.1.3.73), no gene assigned.